One carbon pool by folate in an organism or community that the file does not name
Subsystem of iATCC19606 (hzauzqy/Exogenous-Nutrients), a genome-scale metabolic model of an organism or community that the file does not name. It holds 19 reactions and 13 genes.

1. 5,6,7,8-Tetrahydrofolate:NAD+ oxidoreductase (R00937), EC 1.5.1.3
   2 NADH + Folate + 2 H+ → 2 NAD+ + Tetrahydrofolate  (cytoplasm)
   Genes: COBRAProtein231

2. 5,10-Methylenetetrahydrofolate:glycine hydroxymethyltransferase (R00945), EC 2.1.2.1
   L-Serine + Tetrahydrofolate + H2O ⇌ 5,10-Methylenetetrahydrofolate + Glycine  (cytoplasm)
   Genes: COBRAProtein233

3. 5,10-methylenetetrahydrofolate:NADP+ oxidoreductase (R01220), EC 1.5.1.5
   NADP+ + 5,10-Methylenetetrahydrofolate ⇌ NADPH + 5,10-Methenyltetrahydrofolate  (cytoplasm)
   Genes: COBRAProtein284

4. 5,10-Methenyltetrahydrofolate 5-hydrolase (decyclizing) (R01655), EC 3.5.4.9
   5,10-Methenyltetrahydrofolate + H2O → 10-Formyltetrahydrofolate + H+  (cytoplasm)
   Genes: COBRAProtein284

5. 10-Formyltetrahydrofolate amidohydrolase (R00944), EC 3.5.1.10
   10-Formyltetrahydrofolate + H2O → Formate + Tetrahydrofolate  (cytoplasm)
   Genes: COBRAProtein232

6. 5-Methyltetrahydrofolate:L-homocysteine S-methyltransferase (R00946), EC 2.1.1.13
   L-Homocysteine + 5-Methyltetrahydrofolate ⇌ Tetrahydrofolate + L-Methionine  (cytoplasm)
   Genes: COBRAProtein234

7. 10-Formyltetrahydrofolate:5'-phosphoribosyl-5-amino-4-imidazolecarboxamide formyltransferase (R04560), EC 2.1.2.3
   1-(5'-Phosphoribosyl)-5-amino-4-imidazolecarboxamide + 10-Formyltetrahydrofolate ⇌ 1-(5'-Phosphoribosyl)-5-formamido-4-imidazolecarboxamide + Tetrahydrofolate  (cytoplasm)
   Genes: COBRAProtein270

8. 10-Formyltetrahydrofolate:L-methionyl-tRNA N-formyltransferase (R03940), EC 2.1.2.9
   L-Methionyl-tRNA + 10-Formyltetrahydrofolate → N-Formylmethionyl-tRNA + Tetrahydrofolate  (cytoplasm)
   Genes: COBRAProtein579

9. 10-Formyltetrahydrofolate:5'-phosphoribosylglycinamide formyltransferase (R04325), EC 2.1.2.2
   10-Formyltetrahydrofolate + 5'-Phosphoribosylglycinamide → 5'-Phosphoribosyl-N-formylglycinamide + Tetrahydrofolate  (cytoplasm)
   Genes: COBRAProtein596 or COBRAProtein597

10. 5-Formyltetrahydrofolate cyclo-ligase (ADP-forming) (R02301), EC 6.3.3.2
   ATP + H+ + Folinic acid ⇌ Orthophosphate + ADP + 5,10-Methenyltetrahydrofolate  (cytoplasm)
   Genes: COBRAProtein446

11. phosphoribosylglycinamide formyltransferase (R04326), EC 2.1.2.2
   5,10-Methenyltetrahydrofolate + 5'-Phosphoribosylglycinamide + H2O → 5'-Phosphoribosyl-N-formylglycinamide + Tetrahydrofolate  (cytoplasm)
   Genes: COBRAProtein596 or COBRAProtein597

12. 5-methyltetrahydrofolate:NADP+ oxidoreductase (R01224), EC 1.5.1.20
   NADPH + 5,10-Methylenetetrahydrofolate → NADP+ + 5-Methyltetrahydrofolate  (cytoplasm)
   Genes: COBRAProtein286 or COBRAProtein287

13. 5,10-Methylenetetrahydrofolate:dUMP C-methyltransferase (R02101), EC 2.1.1.45
   Dihydrofolate + dTMP ⇌ dUMP + 5,10-Methylenetetrahydrofolate  (cytoplasm)
   Genes: COBRAProtein414

14. methylenetetrahydrofolate reductase (R711), EC 1.5.1.20
   5,10-Methylenetetrahydrofolate + FADH2 → FAD + 5-Methyltetrahydrofolate  (cytoplasm)
   Genes: COBRAProtein286 or COBRAProtein287

15. 5,6,7,8-Tetrahydrofolate:NADP+ oxidoreductase (R00940), EC 1.5.1.3
   2 NADPH + Folate + 2 H+ → 2 NADP+ + Tetrahydrofolate  (cytoplasm)
   Genes: COBRAProtein231

16. dihydrofolate:NAD+ oxidoreductase (R02235), EC 1.5.1.3
   NADH + Folate + H+ → Dihydrofolate + NAD+  (cytoplasm)
   Genes: COBRAProtein231

17. 5,6,7,8-Tetrahydrofolate:NAD+ oxidoreductase (R00936), EC 1.5.1.3
   NADH + Dihydrofolate + H+ → NAD+ + Tetrahydrofolate  (cytoplasm)
   Genes: COBRAProtein231

18. 5,6,7,8-Tetrahydrofolate:NADP+ oxidoreductase (R00939), EC 1.5.1.3
   NADPH + Dihydrofolate + H+ → NADP+ + Tetrahydrofolate  (cytoplasm)
   Genes: COBRAProtein231

19. dihydrofolate:NADP+ oxidoreductase (R02236), EC 1.5.1.3
   NADPH + Folate + H+ → NADP+ + Dihydrofolate  (cytoplasm)
   Genes: COBRAProtein231